One subsystem of P3_G8 (Mvgnu/glyclact), a genome-scale metabolic model of an organism or community that the file does not name: 6 reactions and 4 genes.
The model file names no subsystems; reactions are grouped by the subsystem or pathway that their identifiers have in BiGG, VMH, KEGG or MetaCyc, so a group may be only a fragment of its pathway.

reaction | equation | compartment | EC | gene rule | PMID
Acyl Carrier Protein Synthase | CoA + H2O → 2 H+ + Pantetheine 4'-phosphate + Adenosine 3',5'-bisphosphate | cytosol | 3.6.1.- | MAJGOJGM_05852 | -
Adenosylcobinamide-phosphate synthase | Adenosyl-cobyric acid + 1-Aminopropan-2-ol + ATP → Adenosyl cobinamide + ADP + H+ + Phosphate | cytosol | 6.3.1.10 | MAJGOJGM_01299 | -
Adenosylcobinamide-phosphate synthase | Adenosyl-cobyric acid + D-1-Aminopropan-2-ol O-phosphate + ATP → Adenosyl cobinamide phosphate + ADP + H+ + Phosphate | cytosol | 6.3.1.10 | MAJGOJGM_00916 or MAJGOJGM_01299 | -
Hydroxymethylpyrimidine kinase (CTP) | 4-Amino-5-hydroxymethyl-2-methylpyrimidine + CTP → 4-Amino-2-methyl-5-phosphomethylpyrimidine + CDP + H+ | cytosol | - | MAJGOJGM_03929 | -
Hydroxymethylpyrimidine kinase (UTP) | 4-Amino-5-hydroxymethyl-2-methylpyrimidine + UTP → 4-Amino-2-methyl-5-phosphomethylpyrimidine + H+ + UDP | cytosol | - | MAJGOJGM_03929 | -
Hydroxymethylpyrimidine kinase (GTP) | 4-Amino-5-hydroxymethyl-2-methylpyrimidine + GTP → 4-Amino-2-methyl-5-phosphomethylpyrimidine + GDP + H+ | cytosol | - | MAJGOJGM_03929 | -

Subsystem: Vitamins and Cofactor Biosynthesis